Model Exported from COBRA Toolbox (emilpaulitz/PCM): MetaCyc:L-methionine biosynthesis II
Organism: an organism or community that the file does not name
4 reactions and 2 genes.

1. 5-Methyltetrahydropteroyltri-L-glutamate:L-homocysteine S-methyltransferase, EC 2.1.1.14
   Homocysteine + 5-Methyltetrahydropteroyltri-L-glutamate → L-Methionine + Tetrahydropteroyltri-L-glutamate  (chloroplast)
   Genes: ATSus_1_5G28400

2. H-Ser kinase, EC 2.7.1.39
   Adenosine 5-triphosphate + Homoserine → Adenosine 5-diphosphate + H+, proton + O-Phosphohomoserine  (chloroplast)
   Genes: ATSus_1_2G17270

3. R11100, EC 4.1.99.1, 4.1.99.2, 4.3.1.17, 4.3.3.8
   Dehydroalanine → 2-Iminopropanoate  (chloroplast)
   Note: Evidence and GPR from Uniprot or BRENDA

4. 2-iminopropanoate aminohydrolase, EC 3.5.99.10, 4.1.99.1, 4.1.99.2, 4.3.1.17
   H2O, water + 2-Iminopropanoate → Ammonia + Pyruvate  (chloroplast)
   Note: Evidence and GPR from Uniprot or BRENDA

Genes: ATSus_1_5G28400, ATSus_1_2G17270